bin22.mdl (vicru93/Community-scale-metabolic-modelling-in-AD): Glycerophospholipid metabolism
Organism: an organism or community that the file does not name
70 reactions and 16 genes.
The model file names no subsystems; reactions are grouped by the subsystem or pathway that their identifiers have in BiGG, VMH, KEGG or MetaCyc, so a group may be only a fragment of its pathway.

- H2O + 1-Acyl-sn-glycero-3-phosphoethanolamine hexadec-9-enoyl <-> H+ + Glycerophosphoethanolamine + hexadecenoate in the cytosol. Lysophospholipase L1 (2-acylglycerophosphoethanolamine, n-C16:1) (periplasm) (EC 3.1.1.5), encoded by (Bifidobacterium_thermacidophilum_Num2.CDS.47_mRNA and Bifidobacterium_thermacidophilum_Num2.CDS.47) or (Bifidobacterium_thermacidophilum_Num2.CDS.28_mRNA and Bifidobacterium_thermacidophilum_Num2.CDS.28).
- H2O + 2-Acyl-sn-glycero-3-phosphoethanolamine dodecanoyl <-> H+ + Glycerophosphoethanolamine + ddca in the cytosol. Lysophospholipase L2 (2-acylglycerophosphoethanolamine, n-C12:0) (EC 3.1.1.5), encoded by (Bifidobacterium_thermacidophilum_Num2.CDS.47_mRNA and Bifidobacterium_thermacidophilum_Num2.CDS.47) or (Bifidobacterium_thermacidophilum_Num2.CDS.28_mRNA and Bifidobacterium_thermacidophilum_Num2.CDS.28).
- H2O + L-2-Lysophosphatidylethanolamine <-> H+ + Glycerophosphoethanolamine + octadecenoate in the cytosol. Lysophospholipase L1 (2-acylglycerophosphoethanolamine, n-C18:1) (periplasm) (EC 3.1.1.5), encoded by (Bifidobacterium_thermacidophilum_Num2.CDS.47_mRNA and Bifidobacterium_thermacidophilum_Num2.CDS.47) or (Bifidobacterium_thermacidophilum_Num2.CDS.28_mRNA and Bifidobacterium_thermacidophilum_Num2.CDS.28).
- H2O + 2-Acyl-sn-glycero-3-phosphoethanolamine (n-C16:0) <-> H+ + Palmitate + Glycerophosphoethanolamine in the cytosol. Lysophospholipase L2 (2-acylglycerophosphoethanolamine, n-C16:0) (EC 3.1.1.5), encoded by (Bifidobacterium_thermacidophilum_Num2.CDS.47_mRNA and Bifidobacterium_thermacidophilum_Num2.CDS.47) or (Bifidobacterium_thermacidophilum_Num2.CDS.28_mRNA and Bifidobacterium_thermacidophilum_Num2.CDS.28).
- H2O + 1-hexadecanoyl-sn-glycerol 3-phosphate <-> 2 H+ + Glycerol-3-phosphate + Palmitate in the cytosol. Lysophospholipase L1 (2-acylglycerophosphotidate, n-C16:0) (periplasm) (EC 3.1.1.5), encoded by (Bifidobacterium_thermacidophilum_Num2.CDS.47_mRNA and Bifidobacterium_thermacidophilum_Num2.CDS.47) or (Bifidobacterium_thermacidophilum_Num2.CDS.28_mRNA and Bifidobacterium_thermacidophilum_Num2.CDS.28).
- H2O + 2-dodecanoyl-sn-glycerol 3-phosphate <-> 2 H+ + Glycerol-3-phosphate + ddca in the cytosol. Lysophospholipase L2 (2-acylglycerophosphotidate, n-C12:0) (EC 3.1.1.5), encoded by (Bifidobacterium_thermacidophilum_Num2.CDS.47_mRNA and Bifidobacterium_thermacidophilum_Num2.CDS.47) or (Bifidobacterium_thermacidophilum_Num2.CDS.28_mRNA and Bifidobacterium_thermacidophilum_Num2.CDS.28).
- H2O + 1-dodecanoyl-sn-glycerol 3-phosphate <-> H+ + Glycerol-3-phosphate + ddca in the cytosol. Lysophospholipase L1 (2-acylglycerophosphotidate, n-C12:0) (periplasm) (EC 3.1.1.5), encoded by (Bifidobacterium_thermacidophilum_Num2.CDS.47_mRNA and Bifidobacterium_thermacidophilum_Num2.CDS.47) or (Bifidobacterium_thermacidophilum_Num2.CDS.28_mRNA and Bifidobacterium_thermacidophilum_Num2.CDS.28).
- H2O + 2-octadec-11-enoyl-sn-glycerol 3-phosphate <-> 2 H+ + Glycerol-3-phosphate + octadecenoate in the cytosol. Lysophospholipase L2 (2-acylglycerophosphotidate, n-C18:1) (EC 3.1.1.5), encoded by (Bifidobacterium_thermacidophilum_Num2.CDS.47_mRNA and Bifidobacterium_thermacidophilum_Num2.CDS.47) or (Bifidobacterium_thermacidophilum_Num2.CDS.28_mRNA and Bifidobacterium_thermacidophilum_Num2.CDS.28).
- H2O + 1-octadec-11-enoyl-sn-glycerol 3-phosphate <-> 2 H+ + Glycerol-3-phosphate + octadecenoate in the cytosol. Lysophospholipase L1 (2-acylglycerophosphotidate, n-C18:1) (periplasm) (EC 3.1.1.5), encoded by (Bifidobacterium_thermacidophilum_Num2.CDS.47_mRNA and Bifidobacterium_thermacidophilum_Num2.CDS.47) or (Bifidobacterium_thermacidophilum_Num2.CDS.28_mRNA and Bifidobacterium_thermacidophilum_Num2.CDS.28).
- NADP + Glycerol-3-phosphate <-> NADPH + H+ + Glycerone-phosphate in the cytosol. sn-Glycerol-3-phosphate:NADP+ 2-oxidoreductase (EC 1.1.1.94), encoded by Bifidobacterium_thermacidophilum_Num2.CDS.1492 and Bifidobacterium_thermacidophilum_Num2.CDS.1492_mRNA.
- NAD + Glycerol-3-phosphate <-> NADH + H+ + Glycerone-phosphate in the cytosol. sn-Glycerol-3-phosphate:NAD+ 2-oxidoreductase (EC 1.1.1.8, 1.1.1.94), encoded by Bifidobacterium_thermacidophilum_Num2.CDS.1492 and Bifidobacterium_thermacidophilum_Num2.CDS.1492_mRNA.
- Glycerol-3-phosphate + CDP-1,2-dihexadecanoylglycerol <-> CMP + Phosphatidylglycerophosphate dihexadecanoyl in the cytosol. Phosphatidylglycerol synthase (n-C16:0) (EC 2.7.8.5), encoded by Bifidobacterium_thermacidophilum_Num2.CDS.142_mRNA and Bifidobacterium_thermacidophilum_Num2.CDS.142.
- Glycerol-3-phosphate + CDP-1,2-dioctadec-11-enoylglycerol <-> CMP + Phosphatidylglycerophosphate dioctadec-11-enoyl in the cytosol. Phosphatidylglycerol synthase (n-C18:1) (EC 2.7.8.5), encoded by Bifidobacterium_thermacidophilum_Num2.CDS.142_mRNA and Bifidobacterium_thermacidophilum_Num2.CDS.142.
- H2O + 2-octadecanoyl-sn-glycerol 3-phosphate <-> 2 H+ + Glycerol-3-phosphate + ocdca in the cytosol. Lysophospholipase L2 (2-acylglycerophosphotidate, n-C18:0) (EC 3.1.1.5), encoded by (Bifidobacterium_thermacidophilum_Num2.CDS.47_mRNA and Bifidobacterium_thermacidophilum_Num2.CDS.47) or (Bifidobacterium_thermacidophilum_Num2.CDS.28_mRNA and Bifidobacterium_thermacidophilum_Num2.CDS.28).
- H2O + 1-octadecanoyl-sn-glycerol 3-phosphate <-> H+ + Glycerol-3-phosphate + ocdca in the cytosol. Lysophospholipase L1 (2-acylglycerophosphotidate, n-C18:0) (periplasm) (EC 3.1.1.5), encoded by (Bifidobacterium_thermacidophilum_Num2.CDS.47_mRNA and Bifidobacterium_thermacidophilum_Num2.CDS.47) or (Bifidobacterium_thermacidophilum_Num2.CDS.28_mRNA and Bifidobacterium_thermacidophilum_Num2.CDS.28).
- H2O + 2-hexadec-9-enoyl-sn-glycerol 3-phosphate <-> 2 H+ + Glycerol-3-phosphate + hexadecenoate in the cytosol. Lysophospholipase L2 (2-acylglycerophosphotidate, n-C16:1) (EC 3.1.1.5), encoded by (Bifidobacterium_thermacidophilum_Num2.CDS.47_mRNA and Bifidobacterium_thermacidophilum_Num2.CDS.47) or (Bifidobacterium_thermacidophilum_Num2.CDS.28_mRNA and Bifidobacterium_thermacidophilum_Num2.CDS.28).
- Glycerol-3-phosphate + CDP-1,2-dioctadecanoylglycerol <-> CMP + Phosphatidylglycerophosphate dioctadecanoyl in the cytosol. Phosphatidylglycerol synthase (n-C18:0) (EC 2.7.8.5), encoded by Bifidobacterium_thermacidophilum_Num2.CDS.142_mRNA and Bifidobacterium_thermacidophilum_Num2.CDS.142.
- H2O + Phosphatidylglycerophosphate dioctadecanoyl -> Phosphate + H+ + Phosphatidylglycerol dioctadecanoyl in the cytosol. phosphatidylglycerol phosphate phosphatase (n-C18:0) (EC 3.1.3.27), no gene assigned.
- H2O + 2-hexadecanoyl-sn-glycerol 3-phosphate <-> 2 H+ + Glycerol-3-phosphate + Palmitate in the cytosol. Lysophospholipase L2 (2-acylglycerophosphotidate, n-C16:0) (EC 3.1.1.5), encoded by (Bifidobacterium_thermacidophilum_Num2.CDS.47_mRNA and Bifidobacterium_thermacidophilum_Num2.CDS.47) or (Bifidobacterium_thermacidophilum_Num2.CDS.28_mRNA and Bifidobacterium_thermacidophilum_Num2.CDS.28).
- Glycerol-3-phosphate + CDP-1,2-ditetradec-7-enoylglycerol <-> CMP + Phosphatidylglycerophosphate ditetradec-7-enoyl in the cytosol. Phosphatidylglycerol synthase (n-C14:1) (EC 2.7.8.5), encoded by Bifidobacterium_thermacidophilum_Num2.CDS.142_mRNA and Bifidobacterium_thermacidophilum_Num2.CDS.142.
- H2O + 2-tetradecanoyl-sn-glycerol 3-phosphate <-> 2 H+ + Glycerol-3-phosphate + Myristic acid in the cytosol. Lysophospholipase L2 (2-acylglycerophosphotidate, n-C14:0) (EC 3.1.1.5), encoded by (Bifidobacterium_thermacidophilum_Num2.CDS.47_mRNA and Bifidobacterium_thermacidophilum_Num2.CDS.47) or (Bifidobacterium_thermacidophilum_Num2.CDS.28_mRNA and Bifidobacterium_thermacidophilum_Num2.CDS.28).
- H2O + Glycerophosphoserine <-> L-Serine + H+ + Glycerol-3-phosphate in the cytosol. Glycerophosphodiester phosphodiesterase (Glycerophosphoserine) (EC 3.1.4.46), encoded by Bifidobacterium_thermacidophilum_Num2.CDS.1649 and Bifidobacterium_thermacidophilum_Num2.CDS.1649_mRNA.
- L-Serine + CDP-1,2-dioctadecanoylglycerol -> CMP + 2 H+ + phosphatidylserine dioctadecanoyl in the cytosol. Phosphatidylserine syntase (n-C18:0) (EC 2.7.8.8), no gene assigned.
- phosphatidylserine dioctadecanoyl + 2 H+ -> CO2 + phosphatidylethanolamine dioctadecanoyl in the cytosol. Phosphatidylserine decarboxylase (n-C18:0) (EC 4.1.1.65), no gene assigned.
- Glycerol-3-phosphate + CDP-1,2-ditetradecanoylglycerol <-> CMP + Phosphatidylglycerophosphate ditetradecanoyl in the cytosol. Phosphatidylglycerol synthase (n-C14:0) (EC 2.7.8.5), encoded by Bifidobacterium_thermacidophilum_Num2.CDS.142_mRNA and Bifidobacterium_thermacidophilum_Num2.CDS.142.
- H2O + 1-hexadec-9-enoyl-sn-glycerol 3-phosphate <-> 2 H+ + Glycerol-3-phosphate + hexadecenoate in the cytosol. Lysophospholipase L1 (2-acylglycerophosphotidate, n-C16:1) (periplasm) (EC 3.1.1.5), encoded by (Bifidobacterium_thermacidophilum_Num2.CDS.47_mRNA and Bifidobacterium_thermacidophilum_Num2.CDS.47) or (Bifidobacterium_thermacidophilum_Num2.CDS.28_mRNA and Bifidobacterium_thermacidophilum_Num2.CDS.28).
- H2O + 1-tetradecanoyl-sn-glycerol 3-phosphate <-> H+ + Glycerol-3-phosphate + Myristic acid in the cytosol. Lysophospholipase L1 (2-acylglycerophosphotidate, n-C14:0) (periplasm) (EC 3.1.1.5), encoded by (Bifidobacterium_thermacidophilum_Num2.CDS.47_mRNA and Bifidobacterium_thermacidophilum_Num2.CDS.47) or (Bifidobacterium_thermacidophilum_Num2.CDS.28_mRNA and Bifidobacterium_thermacidophilum_Num2.CDS.28).
- Glycerol-3-phosphate + CDP-1,2-didodecanoylglycerol <-> CMP + Phosphatidylglycerophosphate didodecanoyl in the cytosol. Phosphatidylglycerol synthase (n-C12:0) (EC 2.7.8.5), encoded by Bifidobacterium_thermacidophilum_Num2.CDS.142_mRNA and Bifidobacterium_thermacidophilum_Num2.CDS.142.
- Glycerol-3-phosphate + CDP-1,2-dihexadec-9-enoylglycerol <-> CMP + Phosphatidylglycerophosphate dihexadec-9-enoyl in the cytosol. Phosphatidylglycerol synthase (n-C16:1) (EC 2.7.8.5), encoded by Bifidobacterium_thermacidophilum_Num2.CDS.142_mRNA and Bifidobacterium_thermacidophilum_Num2.CDS.142.
- CMP + 2 H+ + Glycerol-3-phosphate -> H2O + CDPglycerol in the cytosol. CDPglycerol phosphoglycerohydrolase (EC 3.6.1.16), no gene assigned.
- H2O + 2-Acyl-sn-glycero-3-phosphoethanolamine tetradecanoyl <-> H+ + Glycerophosphoethanolamine + Myristic acid in the cytosol. Lysophospholipase L2 (2-acylglycerophosphoethanolamine, n-C14:0) (EC 3.1.1.5), encoded by (Bifidobacterium_thermacidophilum_Num2.CDS.47_mRNA and Bifidobacterium_thermacidophilum_Num2.CDS.47) or (Bifidobacterium_thermacidophilum_Num2.CDS.28_mRNA and Bifidobacterium_thermacidophilum_Num2.CDS.28).
- H2O + 2-Acyl-sn-glycero-3-phosphoethanolamine octadec-11-enoyl <-> H+ + Glycerophosphoethanolamine + octadecenoate in the cytosol. Lysophospholipase L2 (2-acylglycerophosphoethanolamine, n-C18:1) (EC 3.1.1.5), encoded by (Bifidobacterium_thermacidophilum_Num2.CDS.47_mRNA and Bifidobacterium_thermacidophilum_Num2.CDS.47) or (Bifidobacterium_thermacidophilum_Num2.CDS.28_mRNA and Bifidobacterium_thermacidophilum_Num2.CDS.28).
- H2O + 2-Acyl-sn-glycero-3-phosphoethanolamine (n-C18:0) <-> H+ + Glycerophosphoethanolamine + ocdca in the cytosol. Lysophospholipase L2 (2-acylglycerophosphoethanolamine, n-C18:0) (EC 3.1.1.5), encoded by (Bifidobacterium_thermacidophilum_Num2.CDS.47_mRNA and Bifidobacterium_thermacidophilum_Num2.CDS.47) or (Bifidobacterium_thermacidophilum_Num2.CDS.28_mRNA and Bifidobacterium_thermacidophilum_Num2.CDS.28).
- H2O + 1-Acyl-sn-glycero-3-phosphoethanolamine tetradecanoyl <-> H+ + Glycerophosphoethanolamine + Myristic acid in the cytosol. Lysophospholipase L1 (2-acylglycerophosphoethanolamine, n-C14:0) (periplasm) (EC 3.1.1.5), encoded by (Bifidobacterium_thermacidophilum_Num2.CDS.47_mRNA and Bifidobacterium_thermacidophilum_Num2.CDS.47) or (Bifidobacterium_thermacidophilum_Num2.CDS.28_mRNA and Bifidobacterium_thermacidophilum_Num2.CDS.28).
- H2O + 1-Acyl-sn-glycero-3-phosphoethanolamine dodecanoyl <-> H+ + Glycerophosphoethanolamine + ddca in the cytosol. Lysophospholipase L1 (2-acylglycerophosphoethanolamine, n-C12:0) (periplasm) (EC 3.1.1.5), encoded by (Bifidobacterium_thermacidophilum_Num2.CDS.47_mRNA and Bifidobacterium_thermacidophilum_Num2.CDS.47) or (Bifidobacterium_thermacidophilum_Num2.CDS.28_mRNA and Bifidobacterium_thermacidophilum_Num2.CDS.28).
- H2O + Glycerophosphoethanolamine -> H+ + Glycerol-3-phosphate + Aminoethanol in the cytosol. sn-Glycero-3-phosphoethanolamine glycerophosphohydrolase (EC 3.1.4.46, 3.1.4.2), encoded by Bifidobacterium_thermacidophilum_Num2.CDS.1649 and Bifidobacterium_thermacidophilum_Num2.CDS.1649_mRNA.
- H2O + 1-Acyl-sn-glycero-3-phosphoethanolamine hexadecanoyl <-> H+ + Palmitate + Glycerophosphoethanolamine in the cytosol. Lysophospholipase L1 (2-acylglycerophosphoethanolamine, n-C16:0) (periplasm) (EC 3.1.1.5), encoded by (Bifidobacterium_thermacidophilum_Num2.CDS.47_mRNA and Bifidobacterium_thermacidophilum_Num2.CDS.47) or (Bifidobacterium_thermacidophilum_Num2.CDS.28_mRNA and Bifidobacterium_thermacidophilum_Num2.CDS.28).
- H2O + 1-Acyl-sn-glycero-3-phosphoglycerol hexadecanoyl <-> H+ + Palmitate + Glycerophosphoglycerol in the cytosol. Lysophospholipase L1 (2-acylglycerophosphoglycerol, n-C16:0) (periplasm) (EC 3.1.1.5), encoded by (Bifidobacterium_thermacidophilum_Num2.CDS.47_mRNA and Bifidobacterium_thermacidophilum_Num2.CDS.47) or (Bifidobacterium_thermacidophilum_Num2.CDS.28_mRNA and Bifidobacterium_thermacidophilum_Num2.CDS.28).
- H2O + 2-Acyl-sn-glycero-3-phosphoglycerol hexadecanoyl <-> H+ + Palmitate + Glycerophosphoglycerol in the cytosol. Lysophospholipase L2 (2-acylglycerophosphoglycerol, n-C16:0) (EC 3.1.1.5), encoded by (Bifidobacterium_thermacidophilum_Num2.CDS.47_mRNA and Bifidobacterium_thermacidophilum_Num2.CDS.47) or (Bifidobacterium_thermacidophilum_Num2.CDS.28_mRNA and Bifidobacterium_thermacidophilum_Num2.CDS.28).
- H2O + Glycerophosphoglycerol -> H+ + Glycerol-3-phosphate + Glycerol in the cytosol. Glycerophosphodiester phosphodiesterase (Glycerophosphoglycerol) (EC 3.1.4.46), encoded by Bifidobacterium_thermacidophilum_Num2.CDS.1649 and Bifidobacterium_thermacidophilum_Num2.CDS.1649_mRNA.
- H2O + 1-Acyl-sn-glycero-3-phosphoglycerol hexadec-9-enoyl <-> H+ + Glycerophosphoglycerol + hexadecenoate in the cytosol. Lysophospholipase L1 (2-acylglycerophosphoglycerol, n-C16:1) (periplasm) (EC 3.1.1.5), encoded by (Bifidobacterium_thermacidophilum_Num2.CDS.47_mRNA and Bifidobacterium_thermacidophilum_Num2.CDS.47) or (Bifidobacterium_thermacidophilum_Num2.CDS.28_mRNA and Bifidobacterium_thermacidophilum_Num2.CDS.28).
- H2O + 2-Acyl-sn-glycero-3-phosphoglycerol dodecanoyl <-> H+ + ddca + Glycerophosphoglycerol in the cytosol. Lysophospholipase L2 (2-acylglycerophosphoglycerol, n-C12:0) (EC 3.1.1.5), encoded by (Bifidobacterium_thermacidophilum_Num2.CDS.47_mRNA and Bifidobacterium_thermacidophilum_Num2.CDS.47) or (Bifidobacterium_thermacidophilum_Num2.CDS.28_mRNA and Bifidobacterium_thermacidophilum_Num2.CDS.28).
- H2O + 1-Acyl-sn-glycero-3-phosphoglycerol dodecanoyl <-> H+ + ddca + Glycerophosphoglycerol in the cytosol. Lysophospholipase L1 (2-acylglycerophosphoglycerol, n-C12:0) (periplasm) (EC 3.1.1.5), encoded by (Bifidobacterium_thermacidophilum_Num2.CDS.47_mRNA and Bifidobacterium_thermacidophilum_Num2.CDS.47) or (Bifidobacterium_thermacidophilum_Num2.CDS.28_mRNA and Bifidobacterium_thermacidophilum_Num2.CDS.28).
- H2O + 1-Acyl-sn-glycero-3-phosphoglycerol octadecanoyl <-> H+ + ocdca + Glycerophosphoglycerol in the cytosol. Lysophospholipase L1 (2-acylglycerophosphoglycerol, n-C18:0) (periplasm) (EC 3.1.1.5), encoded by (Bifidobacterium_thermacidophilum_Num2.CDS.47_mRNA and Bifidobacterium_thermacidophilum_Num2.CDS.47) or (Bifidobacterium_thermacidophilum_Num2.CDS.28_mRNA and Bifidobacterium_thermacidophilum_Num2.CDS.28).
- H2O + 2-Acyl-sn-glycero-3-phosphoglycerol octadecanoyl <-> H+ + ocdca + Glycerophosphoglycerol in the cytosol. Lysophospholipase L2 (2-acylglycerophosphoglycerol, n-C18:0) (EC 3.1.1.5), encoded by (Bifidobacterium_thermacidophilum_Num2.CDS.47_mRNA and Bifidobacterium_thermacidophilum_Num2.CDS.47) or (Bifidobacterium_thermacidophilum_Num2.CDS.28_mRNA and Bifidobacterium_thermacidophilum_Num2.CDS.28).
- H+ + ocdca + 2-octadecanoyl-sn-glycerol 3-phosphate -> H2O + 1,2-dioctadecanoyl-sn-glycerol 3-phosphate in the cytosol. Phospholipase A1 (phosphatidate, n-C18:0) (periplasm) (EC 3.1.1.32), no gene assigned.
- CTP + 1,2-dioctadecanoyl-sn-glycerol 3-phosphate -> PPi + H+ + CDP-1,2-dioctadecanoylglycerol in the cytosol. CDP-diacylglycerol synthetase (n-C18:0) (EC 2.7.7.41), encoded by Bifidobacterium_thermacidophilum_Num2.CDS.205 and Bifidobacterium_thermacidophilum_Num2.CDS.205_mRNA.
- H2O + 1,2-dioctadecanoyl-sn-glycerol 3-phosphate -> Phosphate + H+ + 1,2-Diacyl-sn-glycerol dioctadecanoyl in the cytosol. Phosphatidate phosphatase (n-C18:0) (EC 3.1.3.4), no gene assigned.
- H2O + 1-Acyl-sn-glycero-3-phosphoglycerol tetradec-7-enoyl <-> H+ + Glycerophosphoglycerol + tetradecenoate in the cytosol. Lysophospholipase L1 (2-acylglycerophosphoglycerol, n-C14:1) (periplasm) (EC 3.1.1.5), encoded by (Bifidobacterium_thermacidophilum_Num2.CDS.47_mRNA and Bifidobacterium_thermacidophilum_Num2.CDS.47) or (Bifidobacterium_thermacidophilum_Num2.CDS.28_mRNA and Bifidobacterium_thermacidophilum_Num2.CDS.28).
- H2O + 2-Acyl-sn-glycero-3-phosphoglycerol tetradecanoyl <-> H+ + Glycerophosphoglycerol + Myristic acid in the cytosol. Lysophospholipase L2 (2-acylglycerophosphoglycerol, n-C14:0) (EC 3.1.1.5), encoded by (Bifidobacterium_thermacidophilum_Num2.CDS.47_mRNA and Bifidobacterium_thermacidophilum_Num2.CDS.47) or (Bifidobacterium_thermacidophilum_Num2.CDS.28_mRNA and Bifidobacterium_thermacidophilum_Num2.CDS.28).
- H2O + 2-Acyl-sn-glycero-3-phosphoglycerol octadec-11-enoyl <-> H+ + Glycerophosphoglycerol + octadecenoate in the cytosol. Lysophospholipase L2 (2-acylglycerophosphoglycerol, n-C18:1) (EC 3.1.1.5), encoded by (Bifidobacterium_thermacidophilum_Num2.CDS.47_mRNA and Bifidobacterium_thermacidophilum_Num2.CDS.47) or (Bifidobacterium_thermacidophilum_Num2.CDS.28_mRNA and Bifidobacterium_thermacidophilum_Num2.CDS.28).
- H2O + 1-Acyl-sn-glycero-3-phosphoglycerol tetradecanoyl <-> H+ + Glycerophosphoglycerol + Myristic acid in the cytosol. Lysophospholipase L1 (2-acylglycerophosphoglycerol, n-C14:0) (periplasm) (EC 3.1.1.5), encoded by (Bifidobacterium_thermacidophilum_Num2.CDS.47_mRNA and Bifidobacterium_thermacidophilum_Num2.CDS.47) or (Bifidobacterium_thermacidophilum_Num2.CDS.28_mRNA and Bifidobacterium_thermacidophilum_Num2.CDS.28).
- H2O + 1-Acyl-sn-glycero-3-phosphoglycerol octadec-11-enoyl <-> H+ + Glycerophosphoglycerol + octadecenoate in the cytosol. Lysophospholipase L1 (2-acylglycerophosphoglycerol, n-C18:1) (periplasm) (EC 3.1.1.5), encoded by (Bifidobacterium_thermacidophilum_Num2.CDS.47_mRNA and Bifidobacterium_thermacidophilum_Num2.CDS.47) or (Bifidobacterium_thermacidophilum_Num2.CDS.28_mRNA and Bifidobacterium_thermacidophilum_Num2.CDS.28).
- H2O + 2-Acyl-sn-glycero-3-phosphoglycerol hexadec-9-enoyl <-> H+ + Glycerophosphoglycerol + hexadecenoate in the cytosol. Lysophospholipase L2 (2-acylglycerophosphoglycerol, n-C16:1) (EC 3.1.1.5), encoded by (Bifidobacterium_thermacidophilum_Num2.CDS.47_mRNA and Bifidobacterium_thermacidophilum_Num2.CDS.47) or (Bifidobacterium_thermacidophilum_Num2.CDS.28_mRNA and Bifidobacterium_thermacidophilum_Num2.CDS.28).
- H2O + 2-Acyl-sn-glycero-3-phosphoethanolamine hexadec-9-enoyl <-> H+ + Glycerophosphoethanolamine + hexadecenoate in the cytosol. Lysophospholipase L2 (2-acylglycerophosphoethanolamine, n-C16:1) (EC 3.1.1.5), encoded by (Bifidobacterium_thermacidophilum_Num2.CDS.47_mRNA and Bifidobacterium_thermacidophilum_Num2.CDS.47) or (Bifidobacterium_thermacidophilum_Num2.CDS.28_mRNA and Bifidobacterium_thermacidophilum_Num2.CDS.28).
- H2O + 1-Acyl-sn-glycero-3-phosphoethanolamine tetradec-7-enoyl <-> H+ + Glycerophosphoethanolamine + tetradecenoate in the cytosol. Lysophospholipase L1 (2-acylglycerophosphoethanolamine, n-C14:1) (periplasm) (EC 3.1.1.5), encoded by (Bifidobacterium_thermacidophilum_Num2.CDS.47_mRNA and Bifidobacterium_thermacidophilum_Num2.CDS.47) or (Bifidobacterium_thermacidophilum_Num2.CDS.28_mRNA and Bifidobacterium_thermacidophilum_Num2.CDS.28).
- H+ + Myristoyl-ACP + 1-tetradecanoyl-sn-glycerol 3-phosphate -> ACP + 1,2-ditetradecanoyl-sn-glycerol 3-phosphate in the cytosol. 1-tetradecanoyl-sn-glycerol 3-phosphate O-acyltransferase (n-C14:0) (EC 2.3.1.51), encoded by Bifidobacterium_thermacidophilum_Num2.CDS.131 and Bifidobacterium_thermacidophilum_Num2.CDS.131_mRNA and Bifidobacterium_thermacidophilum_Num2.CDS.1491_mRNA and Bifidobacterium_thermacidophilum_Num2.CDS.1491.
- CTP + 1,2-ditetradecanoyl-sn-glycerol 3-phosphate -> PPi + H+ + CDP-1,2-ditetradecanoylglycerol in the cytosol. CDP-diacylglycerol synthetase (n-C14:0) (EC 2.7.7.41), encoded by Bifidobacterium_thermacidophilum_Num2.CDS.205 and Bifidobacterium_thermacidophilum_Num2.CDS.205_mRNA.
- CTP + 1,2-ditetradec-7-enoyl-sn-glycerol 3-phosphate -> PPi + H+ + CDP-1,2-ditetradec-7-enoylglycerol in the cytosol. CDP-diacylglycerol synthetase (n-C14:1) (EC 2.7.7.41), encoded by Bifidobacterium_thermacidophilum_Num2.CDS.205 and Bifidobacterium_thermacidophilum_Num2.CDS.205_mRNA.
- H2O + Glycerophosphocholine -> H+ + Glycerol-3-phosphate + Choline in the cytosol. sn-Glycero-3-phosphocholine glycerophosphohydrolase (EC 3.1.4.46, 3.1.4.2), encoded by Bifidobacterium_thermacidophilum_Num2.CDS.1649 and Bifidobacterium_thermacidophilum_Num2.CDS.1649_mRNA.
- H2O + 1-tetradec-7-enoyl-sn-glycerol 3-phosphate -> 2 H+ + Glycerol-3-phosphate + tetradecenoate in the cytosol. Lysophospholipase L1 (2-acylglycerophosphotidate, n-C14:1) (periplasm) (EC 3.1.1.5), encoded by (Bifidobacterium_thermacidophilum_Num2.CDS.47_mRNA and Bifidobacterium_thermacidophilum_Num2.CDS.47) or (Bifidobacterium_thermacidophilum_Num2.CDS.28_mRNA and Bifidobacterium_thermacidophilum_Num2.CDS.28).
- CTP + 1,2-didodecanoyl-sn-glycerol 3-phosphate -> PPi + H+ + CDP-1,2-didodecanoylglycerol in the cytosol. CDP-diacylglycerol synthetase (n-C12:0) (EC 2.7.7.41), encoded by Bifidobacterium_thermacidophilum_Num2.CDS.205 and Bifidobacterium_thermacidophilum_Num2.CDS.205_mRNA.
- CTP + 1,2-dihexadec-9-enoyl-sn-glycerol 3-phosphate -> PPi + H+ + CDP-1,2-dihexadec-9-enoylglycerol in the cytosol. CDP-diacylglycerol synthetase (n-C16:1) (EC 2.7.7.41), encoded by Bifidobacterium_thermacidophilum_Num2.CDS.205 and Bifidobacterium_thermacidophilum_Num2.CDS.205_mRNA.
- H2O + 2-Acyl-sn-glycero-3-phosphoglycerol tetradec-7-enoyl -> H+ + Glycerophosphoglycerol + tetradecenoate in the cytosol. Lysophospholipase L2 (2-acylglycerophosphoglycerol, n-C14:1) (EC 3.1.1.5), encoded by (Bifidobacterium_thermacidophilum_Num2.CDS.47_mRNA and Bifidobacterium_thermacidophilum_Num2.CDS.47) or (Bifidobacterium_thermacidophilum_Num2.CDS.28_mRNA and Bifidobacterium_thermacidophilum_Num2.CDS.28).
- H+ + Octadecenoyl-ACP + 1-octadec-11-enoyl-sn-glycerol 3-phosphate -> ACP + 1,2-dioctadec-11-enoyl-sn-glycerol 3-phosphate in the cytosol. 1-octadec-7-enoyl-sn-glycerol 3-phosphate O-acyltransferase (n-C18:1) (EC 2.3.1.51), encoded by Bifidobacterium_thermacidophilum_Num2.CDS.131 and Bifidobacterium_thermacidophilum_Num2.CDS.131_mRNA and Bifidobacterium_thermacidophilum_Num2.CDS.1491_mRNA and Bifidobacterium_thermacidophilum_Num2.CDS.1491.
- CTP + 1,2-dioctadec-11-enoyl-sn-glycerol 3-phosphate -> PPi + H+ + CDP-1,2-dioctadec-11-enoylglycerol in the cytosol. CDP-diacylglycerol synthetase (n-C18:1) (EC 2.7.7.41), encoded by Bifidobacterium_thermacidophilum_Num2.CDS.205 and Bifidobacterium_thermacidophilum_Num2.CDS.205_mRNA.
- H2O + 2-Acyl-sn-glycero-3-phosphoethanolamine tetradec-7-enoyl -> H+ + Glycerophosphoethanolamine + tetradecenoate in the cytosol. Lysophospholipase L2 (2-acylglycerophosphoethanolamine, n-C14:1) (EC 3.1.1.5), encoded by (Bifidobacterium_thermacidophilum_Num2.CDS.47_mRNA and Bifidobacterium_thermacidophilum_Num2.CDS.47) or (Bifidobacterium_thermacidophilum_Num2.CDS.28_mRNA and Bifidobacterium_thermacidophilum_Num2.CDS.28).
- CTP + 1,2-dihexadecanoyl-sn-glycerol 3-phosphate -> PPi + H+ + CDP-1,2-dihexadecanoylglycerol in the cytosol. CDP-diacylglycerol synthetase (n-C16:0) (EC 2.7.7.41), encoded by Bifidobacterium_thermacidophilum_Num2.CDS.205 and Bifidobacterium_thermacidophilum_Num2.CDS.205_mRNA.
- H2O + H+ + L-2-Lysophosphatidylethanolamine -> Glycerophosphoethanolamine + ocdca in the cytosol. Lysophospholipase L1 (2-acylglycerophosphoethanolamine, n-C18:0) (periplasm) (EC 3.1.1.5), encoded by (Bifidobacterium_thermacidophilum_Num2.CDS.47_mRNA and Bifidobacterium_thermacidophilum_Num2.CDS.47) or (Bifidobacterium_thermacidophilum_Num2.CDS.28_mRNA and Bifidobacterium_thermacidophilum_Num2.CDS.28).
- H2O + 2-tetradec-7-enoyl-sn-glycerol 3-phosphate -> 2 H+ + Glycerol-3-phosphate + tetradecenoate in the cytosol. Lysophospholipase L2 (2-acylglycerophosphotidate, n-C14:1) (EC 3.1.1.5), encoded by (Bifidobacterium_thermacidophilum_Num2.CDS.47_mRNA and Bifidobacterium_thermacidophilum_Num2.CDS.47) or (Bifidobacterium_thermacidophilum_Num2.CDS.28_mRNA and Bifidobacterium_thermacidophilum_Num2.CDS.28).

Genes: Bifidobacterium_thermacidophilum_Num2.CDS.47_mRNA, Bifidobacterium_thermacidophilum_Num2.CDS.47, Bifidobacterium_thermacidophilum_Num2.CDS.28_mRNA, Bifidobacterium_thermacidophilum_Num2.CDS.28, Bifidobacterium_thermacidophilum_Num2.CDS.131, Bifidobacterium_thermacidophilum_Num2.CDS.131_mRNA, Bifidobacterium_thermacidophilum_Num2.CDS.1491_mRNA, Bifidobacterium_thermacidophilum_Num2.CDS.1491, Bifidobacterium_thermacidophilum_Num2.CDS.205, Bifidobacterium_thermacidophilum_Num2.CDS.205_mRNA, Bifidobacterium_thermacidophilum_Num2.CDS.1649, Bifidobacterium_thermacidophilum_Num2.CDS.1649_mRNA, Bifidobacterium_thermacidophilum_Num2.CDS.1492, Bifidobacterium_thermacidophilum_Num2.CDS.1492_mRNA, Bifidobacterium_thermacidophilum_Num2.CDS.142_mRNA, Bifidobacterium_thermacidophilum_Num2.CDS.142